Generated by homology with MetaCyc database (JunGeng/Microbiota-D3): L-lysine biosynthesis II
Organism: an organism or community that the file does not name
6 reactions and 9 genes.

reaction | equation | compartment | EC | gene rule | PMID
DIHYDRODIPICSYN-RXN: 4-hydroxy-tetrahydrodipicolinate synthase | L-aspartate 4-semialdehyde + pyruvate → (2S,4S)-4-hydroxy-2,3,4,5-tetrahydrodipicolinate + H+ + H2O | system | 4.3.3.7 | WP_024852394.1 or WP_024852785.1 | 20503968
RXN-14014: 4-hydroxy-tetrahydrodipicolinate reductase | (2S,4S)-4-hydroxy-2,3,4,5-tetrahydrodipicolinate + NADH-P-OR-NOP + H+ → (S)-2,3,4,5-tetrahydrodipicolinate + NAD(P)+ + H2O | system | 1.17.1.8 | WP_024852784.1 | 4378965
DIAMINOPIMEPIM-RXN: diaminopimelate epimerase | L,L-diaminopimelate ⇌ meso-diaminopimelate | system | 5.1.1.7 | WP_022038593.1 or WP_024853250.1 | -
DIAMINOPIMDECARB-RXN: diaminopimelate decarboxylase | meso-diaminopimelate + H+ → CO2 + L-lysine | system | 4.1.1.20 | WP_024852451.1 | -
ASPARTATEKIN-RXN: aspartate kinase;aspartokinase | ATP + L-aspartate → ADP + L-aspartyl-4-phosphate | system | 2.7.2.4 | WP_024852345.1 or WP_024852776.1 | -
ASPARTATE-SEMIALDEHYDE-DEHYDROGENASE-RXN: aspartate semialdehyde dehydrogenase;aspartate-beta-semialdehyde dehydrogenase;aspartate-semialdehyde dehydrogenase | L-aspartate 4-semialdehyde + NADP+ + phosphate ⇌ L-aspartyl-4-phosphate + NADPH + H+ | system | 1.2.1.11 | WP_009244462.1 | -

Genes: WP_024852394.1, WP_024852785.1, WP_022038593.1, WP_024853250.1, WP_024852451.1, WP_024852784.1, WP_024852345.1, WP_024852776.1, WP_009244462.1